gluconeogenesis III in an organism or community that the file does not name
Subsystem of L_lactis_3A (DriesClose/Validation-PaRMMoSaHN), a genome-scale metabolic model of an organism or community that the file does not name. It holds 24 reactions and 11 genes.

1. D-Glucose-6-phosphate phosphohydrolase (rxn00220_c0), EC 3.1.3.58, 3.1.3.9
   H2O + D-glucose-6-phosphate => Phosphate + D-Glucose  (cytosol)
   KEGG R00303; MetaNetX MNXR99912

2. Pyruvate:carbon-dioxide ligase (ADP-forming) (rxn00250_c0), EC 6.4.1.1
   Pyruvate + ATP + H2CO3 => Phosphate + H+ + ADP + Oxaloacetate  (cytosol)
   Genes: EABAIN_03340
   KEGG R00344; MetaNetX MNXR102391

3. GTP:oxaloacetate carboxy-lyase (adding GTP;phosphoenolpyruvate-forming) (rxn00305_c0), EC 4.1.1.32
   Oxaloacetate + GTP => CO2 + Phosphoenolpyruvate + GDP  (cytosol)
   KEGG R00431; MetaNetX MNXR102487

4. 2-phospho-D-glycerate hydro-lyase (phosphoenolpyruvate-forming) (rxn00459_c0), EC 4.2.1.11
   2-Phospho-D-glycerate <=> H2O + Phosphoenolpyruvate  (cytosol)
   Genes: EABAIN_01580 or EABAIN_03285
   KEGG R00658; MetaNetX MNXR97932

5. ITP:oxaloacetate carboxy-lyase (adding ITP; phosphoenolpyruvate-forming) (rxn00519_c0), EC 4.1.1.32
   Oxaloacetate + ITP => CO2 + Phosphoenolpyruvate + IDP  (cytosol)
   KEGG R00726; MetaNetX MNXR106653

6. D-Fructose-1,6-bisphosphate 1-phosphohydrolase (rxn00549_c0), EC 3.1.3.11
   H2O + D-fructose-1,6-bisphosphate => Phosphate + D-fructose-6-phosphate  (cytosol)
   Genes: EABAIN_01480
   KEGG R00762; MetaNetX MNXR106670

7. D-glucose-6-phosphate aldose-ketose-isomerase (rxn00558_c0), EC 5.3.1.9
   D-glucose-6-phosphate <=> D-fructose-6-phosphate  (cytosol)
   Genes: EABAIN_11900
   KEGG R00771; MetaNetX MNXR106678

8. beta-D-Glucose 6-phosphate ketol-isomerase (rxn02380_c0), EC 5.3.1.9
   beta-D-Glucose 6-phosphate <=> D-fructose-6-phosphate  (cytosol)
   Genes: EABAIN_11900

9. D-fructose-1,6-bisphosphate D-glyceraldehyde-3-phosphate-lyase (glycerone-phosphate-forming) (rxn00786_c0), EC 4.1.2.13, 4.1.2.7
   D-fructose-1,6-bisphosphate <=> Glycerone-phosphate + Glyceraldehyde3-phosphate  (cytosol)
   Genes: EABAIN_10665
   KEGG R01068; MetaNetX MNXR99459

10. D-glyceraldehyde-3-phosphate aldose-ketose-isomerase (rxn00747_c0), EC 5.3.1.1
   Glyceraldehyde3-phosphate <=> Glycerone-phosphate  (cytosol)
   Genes: EABAIN_06045
   KEGG R01015; MetaNetX MNXR104918

11. Sedoheptulose 1,7-bisphosphate D-glyceraldehyde-3-phosphate-lyase (rxn01334_c0), EC 4.1.2.13, 4.1.2.7
   Sedoheptulose 1,7-bisphosphate <=> D-Erythrose4-phosphate + Glycerone-phosphate  (cytosol)
   Genes: EABAIN_10665
   KEGG R01829; MetaNetX MNXR99461

12. D-Fructose 1-phosphate D-glyceraldehyde-3-phosphate-lyase (rxn01870_c0), EC 4.1.2.13, 4.1.2.7
   D-fructose-1-phosphate <=> Glycerone-phosphate + D-Glyceraldehyde  (cytosol)
   Genes: EABAIN_10665
   KEGG R02568; MetaNetX MNXR99460

13. beta-D-fructose-1,6-bisphosphate D-glyceraldehyde-3-phosphate-lyase (glycerone-phosphate-forming) (rxn15116_c0), EC 4.1.2.13, 4.1.2.7
   1,6-di-O-phosphonato-beta-D-fructofuranose <=> Glycerone-phosphate + Glyceraldehyde3-phosphate  (cytosol)
   Genes: EABAIN_10665

14. D-Glyceraldehyde-3-phosphate:NAD+ oxidoreductase(phosphorylating) (rxn00781_c0), EC 1.2.1.12
   Phosphate + NAD + Glyceraldehyde3-phosphate <=> H+ + NADH + 1,3-Bisphospho-D-glycerate  (cytosol)
   Genes: EABAIN_02735 or EABAIN_12315
   KEGG R01061; MetaNetX MNXR100040

15. ATP:3-phospho-D-glycerate 1-phosphotransferase (rxn01100_c0), EC 2.7.2.3
   3-Phosphoglycerate + ATP <=> ADP + 1,3-Bisphospho-D-glycerate  (cytosol)
   Genes: EABAIN_01415
   KEGG R01512; MetaNetX MNXR102538

16. 2,3-bisphospho-D-glycerate 2-phosphohydrolase (rxn01104_c0), EC 5.4.2.11, 3.1.3.13
   H2O + DPG => Phosphate + 2 H+ + 3-Phosphoglycerate  (cytosol)
   Genes: EABAIN_01905

17. 2-Phospho-D-glycerate 2,3-phosphomutase (rxn01106_c0), EC 5.4.2.11, 3.1.3.13
   2-Phospho-D-glycerate <=> 3-Phosphoglycerate  (cytosol)
   Genes: EABAIN_01905
   KEGG R01518; MetaNetX MNXR102547

18. alpha-D-Glucose 6-phosphate ketol-isomerase (rxn01977_c0), EC 5.3.1.9
   D-glucose-6-phosphate <=> beta-D-Glucose 6-phosphate  (cytosol)
   Genes: EABAIN_11900

19. D-Glucose-6-phosphate phosphohydrolase (rxn19814_c0), EC 3.1.3.58, 3.1.3.9
   H2O + beta-D-Glucose 6-phosphate => Phosphate + beta-D-Glucose  (cytosol)

20. 3-Phospho-D-erythronate hydro-lyase (rxn02936_c0), EC 4.2.1.11
   3-Phospho-D-erythronate <=> H2O + Phosphoenol-4-deoxy-3-tetrulosonate  (cytosol)
   Genes: EABAIN_01580 or EABAIN_03285
   KEGG R04206; MetaNetX MNXR108733

21. alpha-D-Glucose 6-phosphate phosphohydrolase (rxn15250_c0), EC 3.1.3.58, 3.1.3.9
   H2O + 6-O-phosphonato-alpha-D-glucopyranose => Phosphate + ALPHA-D-GLUCOSE  (cytosol)

22. alpha-D-Glucose 6-phosphate ketol-isomerase (rxn15364_c0), EC 5.3.1.9
   6-O-phosphonato-alpha-D-glucopyranose <=> 6-O-phosphonato-beta-D-fructofuranose  (cytosol)
   Genes: EABAIN_11900

23. beta-D-Fructose 1,6-bisphosphate 1-phosphohydrolase (rxn15494_c0), EC 3.1.3.11
   H2O + 1,6-di-O-phosphonato-beta-D-fructofuranose => Phosphate + 6-O-phosphonato-beta-D-fructofuranose  (cytosol)
   Genes: EABAIN_01480

24. Fructose-bisphosphatase (rxn33589_c0), EC 3.1.3.11
   H2O + 1,6-di-O-phosphonato-beta-D-fructofuranose => Phosphate + D-fructose-6-phosphate  (cytosol)
   Genes: EABAIN_01480